Cardiolipin Biosynthesis CL(18:0/18:0/18:3(9Z,12Z,15Z)/20:0) (SMP0084427, PW085445)

Organism: Caenorhabditis elegans
Category: Metabolic

Description:
Cardiolipin (CL) is an important component of the inner mitochondrial membrane where it constitutes about 20% of the total lipid composition. It is essential for the optimal function of numerous enzymes that are involved in mitochondrial energy metabolism (Wikipedia). Cardiolipin biosynthesis occurs mainly in the mitochondria, but there also exists an alternative synthesis route for CDP-diacylglycerol that takes place in the endoplasmic reticulum. This second route may supplement this pathway. All membrane-localized enzymes are coloured dark green in the image. First, dihydroxyacetone phosphate (or glycerone phosphate) from glycolysis is used by the cytosolic enzyme glycerol-3-phosphate dehydrogenase [NAD(+)] to synthesize sn-glycerol 3-phosphate. Second, the mitochondrial outer membrane enzyme glycerol-3-phosphate acyltransferase esterifies an acyl-group to the sn-1 position of sn-glycerol 3-phosphate to form 1-acyl-sn-glycerol 3-phosphate (lysophosphatidic acid or LPA). Third, the enzyme 1-acyl-sn-glycerol-3-phosphate acyltransferase converts LPA into phosphatidic acid (PA or 1,2-diacyl-sn-glycerol 3-phosphate) by esterifying an acyl-group to the sn-2 position of the glycerol backbone. PA is then transferred to the inner mitochondrial membrane to continue cardiolipin synthesis. Fourth, magnesium-dependent phosphatidate cytidylyltransferase catalyzes the conversion of PA into CDP-diacylglycerol. Fifth, CDP-diacylglycerol--glycerol-3-phosphate 3-phosphatidyltransferase synthesizes phosphatidylglycerophosphate (PGP). Sixth, phosphatidylglycerophosphatase and protein-tyrosine phosphatase dephosphorylates PGP to form phosphatidylglycerol (PG). Last, cardiolipin synthase catalyzes the synthesis of cardiolipin by transferring a phosphatidyl group from a second CDP-diacylglycerol to PG.

Proteins:
Probable glycerol-3-phosphate dehydrogenase 2 (gpdh-2, P34517); Probable cardiolipin synthase (CMP-forming) (crls-1, O01916); Uncharacterized protein (F13D11.3, Q19388); CDP-diacylglycerol--glycerol-3-phosphate 3-phosphatidyltransferase (pgs-1, Q9BL79); Phosphatidate cytidylyltransferase (cdgs-1, P53439); Putative 1-acyl-sn-glycerol-3-phosphate acyltransferase acl-1 (acl-1, Q93841); Probable glycerol-3-phosphate acyltransferase, mitochondrial (acl-6, Q22949)

Metabolites:
CDP-DG(18:0/18:0); CDP-DG(18:3(9Z,12Z,15Z)/20:0); CL(18:0/18:0/18:3(9Z,12Z,15Z)/20:0); Coenzyme A; Cytidine monophosphate; Cytidine triphosphate; Dihydroxyacetone phosphate; Glycerol 3-phosphate; Hydrogen Ion; LPA(18:0/0:0); NAD; NADH; PA(18:0/18:0); PG(18:0/18:0); PGP(18:0/18:0); Phosphate; Pyrophosphate; Stearoyl-CoA; Water

Reactions and transport:
1. NADH + Dihydroxyacetone phosphate + Hydrogen Ion => NAD + Glycerol 3-phosphate; enzyme: Glycerol-3-phosphate dehydrogenase [NAD(+)], cytoplasmic (gpdh-2)
2. Stearoyl-CoA + Glycerol 3-phosphate => Coenzyme A + LPA(18:0/0:0); enzyme: Probable glycerol-3-phosphate acyltransferase, mitochondrial (acl-6)
3. Stearoyl-CoA + LPA(18:0/0:0) => Coenzyme A + PA(18:0/18:0); enzyme: Putative 1-acyl-sn-glycerol-3-phosphate acyltransferase acl-1 (acl-1)
4. Transport: PA(18:0/18:0) [Mitochondrial Outer Membrane] => PA(18:0/18:0) [Mitochondrial Inner Membrane]
5. Cytidine triphosphate + PA(18:0/18:0) => Pyrophosphate + CDP-DG(18:0/18:0); enzyme: Phosphatidate cytidylyltransferase (cdgs-1); EC 2.7.7.41
6. CDP-DG(18:0/18:0) + Glycerol 3-phosphate => Cytidine monophosphate + PGP(18:0/18:0); enzyme: CDP-diacylglycerol--glycerol-3-phosphate 3-phosphatidyltransferase (pgs-1); EC 2.7.8.5
7. Water + PGP(18:0/18:0) => PG(18:0/18:0) + Phosphate; enzyme: Uncharacterized protein (F13D11.3)
8. PG(18:0/18:0) + CDP-DG(18:3(9Z,12Z,15Z)/20:0) => Cytidine monophosphate + CL(18:0/18:0/18:3(9Z,12Z,15Z)/20:0); enzyme: Probable cardiolipin synthase (CMP-forming) (crls-1)

Linked pathways:
Glycolysis via Dihydroxyacetone phosphate